One subsystem of Lactobacillus plantarum strain UBA4900 (Tjmoutinho/Lactobacillus), a genome-scale metabolic model of Lactiplantibacillus plantarum: 18 reactions and 19 genes.
The model file names no subsystems; reactions are grouped by the subsystem or pathway that their identifiers have in BiGG, VMH, KEGG or MetaCyc, so a group may be only a fragment of its pathway.

1. acetyl-CoA:L-serine O-acetyltransferase, EC 2.3.1.30
   Acetyl-CoA + L-Serine → CoA + O-Acetyl-L-serine  (cytosol)
   Genes: 1590_._592_._peg_._3048

2. Methylthioadenosine methylthioribohydrolase, EC 3.2.2.16, 3.2.2.9
   H2O + 5-Methylthioadenosine ⇌ Adenine + 5-Methylthio-D-ribose  (cytosol)
   Genes: 1590_._592_._peg_._215 and 1590_._592_._peg_._215

3. S-Adenosyl-L-homocysteine homocysteinylribohydrolase, EC 3.2.2.9
   H2O + S-Adenosyl-homocysteine ⇌ Adenine + S-Ribosylhomocysteine  (cytosol)
   Genes: 1590_._592_._peg_._215 and 1590_._592_._peg_._215

4. L-Cysteine hydrogen-sulfide-lyase (deaminating; pyruvate-forming), EC 4.1.99.1, 4.4.1.1, 4.4.1.28
   H2O + L-Cysteine → NH3 + Pyruvate + H+ + H2S  (cytosol)
   Genes: 1590_._592_._peg_._1311

5. O4-succinyl-L-homoserine:hydrogen sulfide S-(3-amino-3-carboxypropyl)transferase, EC 2.5.1.-, 2.5.1.48
   H2S + O-Succinyl-L-homoserine → Succinate + Homocysteine  (cytosol)
   Genes: 1590_._592_._peg_._83

6. S-Adenosyl-L-methionine:L-homocysteine S-methyltransferase, EC 2.1.1.10
   S-Adenosyl-L-methionine + Homocysteine → S-Adenosyl-homocysteine + L-Methionine + H+  (cytosol)
   Genes: 1590_._592_._peg_._467

7. S-Adenosyl-L-homocysteine hydrolase, EC 3.3.1.1
   H2O + S-Adenosyl-homocysteine ⇌ Homocysteine + Adenosine  (cytosol)
   Genes: 1590_._592_._peg_._2398

8. 5-Methyltetrahydropteroyltri-L-glutamate:L-homocysteine S-methyltransferase, EC 2.1.1.14
   Homocysteine + 5-Methyltetrahydropteroyltri-L-glutamate ⇌ L-Methionine + Tetrahydropteroyltri-L-glutamate  (cytosol)
   Genes: 1590_._592_._peg_._2599 or 1590_._592_._peg_._2685 or 1590_._592_._peg_._2936

9. ATP:L-methionine S-adenosyltransferase, EC 2.5.1.6
   H2O + ATP + L-Methionine → Phosphate + PPi + S-Adenosyl-L-methionine + H+  (cytosol)
   Genes: 1590_._592_._peg_._464

10. 2-keto-4-methylthiobutyrate transamination, EC 2.6.1.5, 2.6.1.57
   L-Glutamate + 4-methylthio 2-oxobutyrate ⇌ 2-Oxoglutarate + L-Methionine  (cytosol)
   Genes: 1590_._592_._peg_._1754

11. 5-Methyltetrahydrofolate:L-homocysteine S-methyltransferase, EC 2.1.1.13
   Homocysteine + 5-Methyltetrahydrofolate → L-Methionine + Tetrahydrofolate  (cytosol)

12. O-acetyl-L-homoserine:hydrogen sulfide S-(3-amino-3-carboxypropyl)transferase, EC 2.5.1.49, 4.2.99.10
   H2S + O-Acetyl-L-homoserine → Acetate + Homocysteine  (cytosol)
   Genes: 1590_._592_._peg_._83

13. O-Acetyl-L-homoserine succinate-lyase (adding cysteine), EC 2.5.1.48
   L-Cysteine + O-Acetyl-L-homoserine ⇌ Acetate + H+ + Cystathionine  (cytosol)
   Genes: 1590_._592_._peg_._2133

14. Acetyl-CoA:L-homoserine O-acetyltransferase, EC 2.3.1.31
   Acetyl-CoA + L-Homoserine → CoA + O-Acetyl-L-homoserine  (cytosol)
   Genes: 1590_._592_._peg_._577

15. O-acetyl-L-homoserine acetate-lyase (L-homocysteine forming)
   H2S2O3 + O-Acetyl-L-homoserine + trdrd → Acetate + H+ + Sulfite + Homocysteine + trdox  (cytosol)
   Genes: 1590_._592_._peg_._83

16. 3-Mercaptolactate:NAD+ oxidoreductase, EC 1.1.1.27
   NAD + 3-Mercaptolactate ⇌ NADH + H+ + Mercaptopyruvate  (cytosol)
   Genes: 1590_._592_._peg_._1742 or 1590_._592_._peg_._1846 or 1590_._592_._peg_._1948 or 1590_._592_._peg_._2088 or 1590_._592_._peg_._570

17. Succinyl-CoA:L-homoserine O-succinyltransferase, EC 2.3.1.46
   Succinyl-CoA + L-Homoserine → CoA + O-Succinyl-L-homoserine  (cytosol)
   Genes: 1590_._592_._peg_._82

18. O-Succinyl-L-homoserine succinate-lyase (deaminating; 2-oxobutanoate-forming), EC 2.5.1.48, 4.3.1.-
   H2O + O-Succinyl-L-homoserine → NH3 + Succinate + H+ + 2-Oxobutyrate  (cytosol)
   Genes: 1590_._592_._peg_._2133

Subsystem: Cysteine and methionine metabolism